A KEGG organism pathway
Organism: Tribolium castaneum (red flour beetle) (Eukaryotes > Animals > Insects > Coleoptera) (part 6 of 9)
The steps and any description are KEGG's general ones. This genome's genes are matched to them by orthology.

Further reactions
  Pyridoxine <=> Pyridoxine phosphate. Pyridoxine + Orthophosphate <=> Pyridoxine phosphate + H2O (R01911, EC 3.1.3.74). Catalysed by pyridoxal phosphate phosphatase PHOSPHO2: 100141932.
  Hydroxypyruvate <=> 2-Hydroxy-3-oxopropanoate (R01394, EC 5.3.1.22). Catalysed by hydroxypyruvate isomerase: Gip (100142338).
  Glycine <=> L-Threonine. L-Threonine <=> Glycine + Acetaldehyde (R00751, EC 4.1.2.48). Catalysed by threonine aldolase: 659017.
  D-Aspartate <=> Oxaloacetate. D-Aspartate + H2O + Oxygen <=> Oxaloacetate + Ammonia + Hydrogen peroxide (R00359, EC 1.4.3.1). Catalysed by D-aspartate oxidase: Daao1 (657558).
  Acetate <=> Acetyl adenylate. ATP + Acetate <=> Diphosphate + Acetyl adenylate (R00316, EC 6.2.1.1). Catalysed by acetyl-CoA synthetase: AcCoAS.
  Acetyl adenylate <=> Acetyl-CoA. Acetyl adenylate + CoA <=> AMP + Acetyl-CoA (R00236, EC 6.2.1.1). Catalysed by acetyl-CoA synthetase: AcCoAS.
  Acetaldehyde <=> Acetate. Acetaldehyde + NAD+ + H2O <=> Acetate + NADH + H+ (R00710, EC 1.2.1.3). Catalysed by aldehyde dehydrogenase (NAD+): 103312192, 103314817, 655896, Aldh, 659438, 661224, 661279; aldehyde dehydrogenase family 7 member A1: Aldh7A1.
  Acetaldehyde <=> Acetate. Acetaldehyde + NADP+ + H2O <=> Acetate + NADPH + H+ (R00711, EC 1.2.1.5). Catalysed by aldehyde dehydrogenase (NAD(P)+): 107398462.
  Acetyl phosphate <=> Acetate. Acetyl phosphate + H2O <=> Acetate + Orthophosphate (R00317, EC 3.6.1.7). Catalysed by acylphosphatase: 103313820, 656710.
  Pyruvate <=> Acetyl-CoA. Pyruvate + CoA + NAD+ <=> Acetyl-CoA + CO2 + NADH + H+ (R00209, EC 1.2.1.104). Catalysed by pyruvate dehydrogenase E1 component subunit alpha: 655038, 663379; pyruvate dehydrogenase E1 component subunit beta: Pdhb (658707); dihydrolipoyl dehydrogenase: dld; pyruvate dehydrogenase E2 component (dihydrolipoyllysine-residue acetyltransferase): muc (662559).
  Pyruvate <=> (S)-Lactate. (S)-Lactate + NAD+ <=> Pyruvate + NADH + H+ (R00703, EC 1.1.1.27). Catalysed by L-lactate dehydrogenase: Ldh (656589).
  Pyruvate <=> L-Cysteine. L-Cysteine + H2O <=> Hydrogen sulfide + Pyruvate + Ammonia (R00782, EC 4.4.1.1, 4.4.1.13). Catalysed by kynurenine---oxoglutarate transaminase / cysteine-S-conjugate beta-lyase / glutamine---phenylpyruvate transaminase: Kyat, 656125; cystathionine gamma-lyase: Cth.
  L-Cystine <=> Thiocysteine. L-Cystine + H2O <=> Pyruvate + Ammonia + Thiocysteine (R02408, EC 4.4.1.1, 4.4.1.13). Catalysed by kynurenine---oxoglutarate transaminase / cysteine-S-conjugate beta-lyase / glutamine---phenylpyruvate transaminase: Kyat, 656125; cystathionine gamma-lyase: Cth.
  L-Cysteate <=> 3-Sulfopyruvate. L-Cysteate + 2-Oxoglutarate <=> 3-Sulfopyruvate + L-Glutamate (R02433, EC 2.6.1.1). Catalysed by aspartate aminotransferase, cytoplasmic: Got1; aspartate aminotransferase, mitochondrial: Got2.
  3-Sulfinylpyruvate <=> 3-Sulfino-L-alanine. 3-Sulfino-L-alanine + 2-Oxoglutarate <=> 3-Sulfinylpyruvate + L-Glutamate (R02619, EC 2.6.1.1). Catalysed by aspartate aminotransferase, cytoplasmic: Got1; aspartate aminotransferase, mitochondrial: Got2.
  3-Sulfino-L-alanine <=> L-Cysteine. L-Cysteine + Oxygen <=> 3-Sulfino-L-alanine (R00893, EC 1.13.11.20). Catalysed by cysteine dioxygenase: 663314.
  L-Cysteine + [Enzyme]-cysteine <=> [Enzyme]-S-sulfanylcysteine. [Enzyme]-cysteine + L-Cysteine <=> [Enzyme]-S-sulfanylcysteine + L-Alanine (R07460, EC 2.8.1.7). Catalysed by cysteine desulfurase: Nfs1 (663454).
  3-Sulfino-L-alanine <=> Hypotaurine. 3-Sulfino-L-alanine <=> Hypotaurine + CO2 (R02466, EC 4.1.1.15, 4.1.1.29). Catalysed by glutamate decarboxylase: Gad1; sulfinoalanine decarboxylase / aspartate 1-decarboxylase: b, 655768, 660516.
  Taurine <=> L-Cysteate. L-Cysteate <=> Taurine + CO2 (R01682, EC 4.1.1.15, 4.1.1.29). Catalysed by glutamate decarboxylase: Gad1; sulfinoalanine decarboxylase / aspartate 1-decarboxylase: b, 655768, 660516.
  Mercaptopyruvate <=> L-Cysteine. L-Cysteine + 2-Oxoglutarate <=> Mercaptopyruvate + Glutamate (R00896, EC 2.6.1.1). Catalysed by aspartate aminotransferase, cytoplasmic: Got1; aspartate aminotransferase, mitochondrial: Got2.
  Phosphoenolpyruvate <=> Pyruvate. Nucleoside triphosphate + Pyruvate <=> NDP + Phosphoenolpyruvate (R02320, EC 2.7.1.40). Catalysed by pyruvate kinase: 655824, 656993, 659361.
  2-Oxoglutarate <=> Succinyl-CoA. 2-Oxoglutarate + CoA + NAD+ <=> Succinyl-CoA + CO2 + NADH + H+ (R08549, EC 1.2.1.105). Catalysed by 2-oxoglutarate dehydrogenase E1 component: 662219, 663572; dihydrolipoyl dehydrogenase: dld; 2-oxoglutarate dehydrogenase E2 component (dihydrolipoamide succinyltransferase): 659954.
  D-Glutamate <=> D-Glutamine. D-Glutamine + H2O <=> D-Glutamate + Ammonia (R01579, EC 3.5.1.2). Catalysed by glutaminase: GLS.
  Desmosterol <=> Cholesterol. Cholesterol + NADP+ <=> Desmosterol + H+ + NADPH (R01457, EC 1.3.1.72). Catalysed by Delta24-sterol reductase: 100142196, 657073.
  7-Dehydrodesmosterol <=> 7-Dehydrocholesterol. 7-Dehydrodesmosterol + NADPH + H+ <=> 7-Dehydrocholesterol + NADP+ (R07507, EC 1.3.1.72). Catalysed by Delta24-sterol reductase: 100142196, 657073.
  Lathosterol <=> 5alpha-Cholesta-7,24-dien-3beta-ol. Lathosterol + NADP+ <=> 5alpha-Cholesta-7,24-dien-3beta-ol + NADPH + H+ (R05703, EC 1.3.1.72). Catalysed by Delta24-sterol reductase: 100142196, 657073.
  2-Methylpropanoyl-CoA <=> 2-Methylprop-2-enoyl-CoA. 2-Methylpropanoyl-CoA + Acceptor <=> 2-Methylprop-2-enoyl-CoA + Reduced acceptor (R02661, EC 1.3.8.1, 1.3.8.5, 1.3.8.7). Catalysed by butyryl-CoA dehydrogenase: Arc42, 662653; acyl-CoA dehydrogenase: Mcad, 662897, 662930; short-chain 2-methylacyl-CoA dehydrogenase: 657543, 660569.
  2-Methylprop-2-enoyl-CoA <=> (S)-3-Hydroxyisobutyryl-CoA. 2-Methylprop-2-enoyl-CoA + H2O <=> (S)-3-Hydroxyisobutyryl-CoA (R04224, EC 4.2.1.17). Catalysed by enoyl-CoA hydratase: 660433; enoyl-CoA hydratase / long-chain 3-hydroxyacyl-CoA dehydrogenase: Mtpalpha.
  (S)-3-Hydroxyisobutyryl-CoA <=> (S)-3-Hydroxyisobutyrate. (S)-3-Hydroxyisobutyryl-CoA + H2O <=> CoA + (S)-3-Hydroxyisobutyrate (R05064, EC 3.1.2.4). Catalysed by 3-hydroxyisobutyryl-CoA hydrolase: Hibch.
  (S)-3-Hydroxyisobutyrate <=> (S)-Methylmalonate semialdehyde. (S)-3-Hydroxyisobutyrate + NAD+ <=> (S)-Methylmalonate semialdehyde + NADH + H+ (R05066, EC 1.1.1.31). Catalysed by 3-hydroxyisobutyrate/3-hydroxypropionate dehydrogenase: 663823.
  (S)-Methylmalonate semialdehyde <=> Propanoyl-CoA. (S)-Methylmalonate semialdehyde + CoA + NAD+ <=> Propanoyl-CoA + CO2 + NADH + H+ (R00935, EC 1.2.1.27). Catalysed by malonate-semialdehyde dehydrogenase (acetylating) / methylmalonate-semialdehyde dehydrogenase: 663091.
  (S)-Methylmalonate semialdehyde <=> Methylmalonate. (S)-Methylmalonate semialdehyde + NAD+ + H2O <=> Methylmalonate + NADH + H+ (R03869, EC 1.2.1.3). Catalysed by aldehyde dehydrogenase (NAD+): 103312192, 103314817, 655896, Aldh, 659438, 661224, 661279; aldehyde dehydrogenase family 7 member A1: Aldh7A1.
  (S)-Methylmalonate semialdehyde <=> L-3-Aminoisobutanoate. L-3-Aminoisobutanoate + 2-Oxoglutarate <=> (S)-Methylmalonate semialdehyde + L-Glutamate (R04188, EC 2.6.1.22). Catalysed by 4-aminobutyrate aminotransferase / (S)-3-amino-2-methylpropionate transaminase: 100142274, 100142469, 656992.
  2-Methylpropanoyl-CoA <=> [Dihydrolipoyllysine-residue (2-methylpropanoyl)transferase] S-(2-methylpropanoyl)dihydrolipoyllysine. 2-Methylpropanoyl-CoA + Enzyme N6-(dihydrolipoyl)lysine <=> CoA + [Dihydrolipoyllysine-residue (2-methylpropanoyl)transferase] S-(2-methylpropanoyl)dihydrolipoyllysine (R02662, EC 2.3.1.168). Catalysed by 2-oxoisovalerate dehydrogenase E2 component (dihydrolipoyl transacylase): Dbct.
  (9Z,12Z,15Z)-Octadecatrienoic acid <=> Phosphatidylcholine. Phosphatidylcholine + H2O <=> 1-Acyl-sn-glycero-3-phosphocholine + (9Z,12Z,15Z)-Octadecatrienoic acid (R07859, EC 3.1.1.4). Catalysed by secretory phospholipase A2: 100141967, 103312188, 103313069, GLEAN_15181 (655133), sPLA2A (657481), sPLA2D (659722), sPLA2C (659784), GXIVsPLA2 (661986); phospholipase B1, membrane-associated: 657084; calcium-independent phospholipase A2: iPLA2-VIA (659843).
  Phosphatidylcholine <=> Phosphatidate. Phosphatidylcholine + H2O <=> Phosphatidate + Choline (R01310, EC 3.1.4.4). Catalysed by phospholipase D1/2: Pld (658196); phospholipase D3/4: 659617.
  Phosphatidylcholine <=> Phosphatidylserine. Phosphatidylcholine + L-Serine <=> Phosphatidylserine + Choline (R07377). Catalysed by phosphatidylserine synthase 1: l(3)77CDf (657842).
  Phenylpyruvate <=> 2-Hydroxyphenylacetate. Phenylpyruvate + Oxygen <=> 2-Hydroxyphenylacetate + CO2 (R01372, EC 1.13.11.27). Catalysed by 4-hydroxyphenylpyruvate dioxygenase: Hpd.
  Phenylpyruvate <=> 2-Hydroxy-3-phenylpropenoate (R01378, EC 5.3.2.1). Catalysed by phenylpyruvate tautomerase: 100142248, 656105.
  Phenylacetic acid <=> Phenylacetaldehyde. Phenylacetaldehyde + NAD+ + H2O <=> Phenylacetic acid + NADH + H+ (R02536, EC 1.2.1.5). Catalysed by aldehyde dehydrogenase (NAD(P)+): 107398462.
  Phenylacetic acid <=> Phenylacetaldehyde. Phenylacetaldehyde + NADP+ + H2O <=> Phenylacetic acid + NADPH + H+ (R02537, EC 1.2.1.5). Catalysed by aldehyde dehydrogenase (NAD(P)+): 107398462.
  3-Fumarylpyruvate <=> Fumarate + Pyruvate. 3-Fumarylpyruvate + H2O <=> Fumarate + Pyruvate (R01085, EC 3.7.1.5). Catalysed by acylpyruvate hydrolase: 664303.
  L-Phenylalanine <=> Phenethylamine. L-Phenylalanine <=> Phenethylamine + CO2 (R00699, EC 4.1.1.28). Catalysed by aromatic-L-amino-acid/L-tryptophan decarboxylase: 103313065, 661842, Ddc.
  L-Phenylalanine <=> L-Tyrosine. Tetrahydrobiopterin + L-Phenylalanine + Oxygen <=> Dihydrobiopterin + L-Tyrosine + H2O (R01795, EC 1.14.16.1). Catalysed by phenylalanine-4-hydroxylase: Hn (655392).
  L-Tyrosine + 3,4-Dihydroxy-L-phenylalanine <=> Dopaquinone. 3,4-Dihydroxy-L-phenylalanine + L-Tyrosine + Oxygen <=> Dopaquinone + 3,4-Dihydroxy-L-phenylalanine + H2O (R02078, EC 1.14.18.1). Catalysed by tyrosinase: Tyr2.
  3-(4-Hydroxyphenyl)pyruvate <=> 2-Hydroxy-3-(4-hydroxyphenyl)propenoate (R03342, EC 5.3.2.1). Catalysed by phenylpyruvate tautomerase: 100142248, 656105.
  4-Hydroxyphenylacetaldehyde <=> 4-Hydroxyphenylacetate. 4-Hydroxyphenylacetaldehyde + NAD+ + H2O <=> 4-Hydroxyphenylacetate + NADH + H+ (R02695, EC 1.2.1.5). Catalysed by aldehyde dehydrogenase (NAD(P)+): 107398462.
  4-Hydroxyphenylacetaldehyde <=> 4-Hydroxyphenylacetate. 4-Hydroxyphenylacetaldehyde + NADP+ + H2O <=> 4-Hydroxyphenylacetate + NADPH + H+ (R02697, EC 1.2.1.5). Catalysed by aldehyde dehydrogenase (NAD(P)+): 107398462.
  Caffeate <=> Caffeoyl-CoA. ATP + Caffeate + CoA <=> AMP + Diphosphate + Caffeoyl-CoA (R01943, EC 6.2.1.12). Catalysed by 4-coumarate--CoA ligase: 100141948, 107397720, 655197, 655211, 655270, 655287, 655436, 655438, 655519, 655644, 655951, 656466, 656890, 657935, 658270, 658566, 658921, 662210, 662698, 662911.
  Ferulate <=> Feruloyl-CoA. ATP + Ferulate + CoA <=> AMP + Diphosphate + Feruloyl-CoA (R02194, EC 6.2.1.12). Catalysed by 4-coumarate--CoA ligase: 100141948, 107397720, 655197, 655211, 655270, 655287, 655436, 655438, 655519, 655644, 655951, 656466, 656890, 657935, 658270, 658566, 658921, 662210, 662698, 662911.
  Sinapate <=> Sinapoyl-CoA. ATP + Sinapate + CoA <=> AMP + Diphosphate + Sinapoyl-CoA (R02221, EC 6.2.1.12). Catalysed by 4-coumarate--CoA ligase: 100141948, 107397720, 655197, 655211, 655270, 655287, 655436, 655438, 655519, 655644, 655951, 656466, 656890, 657935, 658270, 658566, 658921, 662210, 662698, 662911.
  5-Hydroxyferulic acid <=> 5-Hydroxyferuloyl-CoA. 5-Hydroxyferulic acid + CoA + ATP <=> 5-Hydroxyferuloyl-CoA + AMP + Diphosphate (R06583, EC 6.2.1.12). Catalysed by 4-coumarate--CoA ligase: 100141948, 107397720, 655197, 655211, 655270, 655287, 655436, 655438, 655519, 655644, 655951, 656466, 656890, 657935, 658270, 658566, 658921, 662210, 662698, 662911.
  4-Coumaryl alcohol <=> p-Hydroxyphenyl lignin (R04007, EC 1.11.1.7). Catalysed by peroxidase: 656825; peroxiredoxin 6: Prx6a (659242).
  Coniferyl alcohol <=> Guaiacyl lignin (R02596, EC 1.11.1.7). Catalysed by peroxidase: 656825; peroxiredoxin 6: Prx6a.
  Sinapyl alcohol <=> Syringyl lignin (R03919, EC 1.11.1.7). Catalysed by peroxidase: 656825; peroxiredoxin 6: Prx6a.
  2,3-Bisphospho-D-glycerate <=> 2-Phospho-D-glycerate. 2,3-Bisphospho-D-glycerate + H2O <=> 2-Phospho-D-glycerate + Orthophosphate (R09532, EC 3.1.3.80). Catalysed by multiple inositol-polyphosphate phosphatase / 2,3-bisphosphoglycerate 3-phosphatase: 657509, 661691.
  D-Ribulose 5-phosphate <=> D-Ribulose. ATP + D-Ribulose <=> ADP + D-Ribulose 5-phosphate (R01526, EC 2.7.1.47). Catalysed by D-ribulokinase: 663480.
  GMP <=> GDP. GDP + H2O <=> GMP + Orthophosphate (R00328, EC 3.6.1.6). Catalysed by ectonucleoside triphosphate diphosphohydrolase 5/6: NTPase (658576); soluble calcium-activated nucleotidase 1: 662718.
  Guanosine 3'-diphosphate 5'-triphosphate <=> Guanosine 3',5'-bis(diphosphate). Guanosine 3'-diphosphate 5'-triphosphate + H2O <=> Guanosine 3',5'-bis(diphosphate) + Orthophosphate (R03409, EC 3.6.1.11). Catalysed by exopolyphosphatase: pn (663036).
  Guanosine 3',5'-bis(diphosphate) <=> GDP. Guanosine 3',5'-bis(diphosphate) + H2O <=> GDP + Diphosphate (R00336, EC 3.1.7.2). Catalysed by guanosine-3',5'-bis(diphosphate) 3'-pyrophosphohydrolase: Mesh1 (658461).
  GDP <=> GTP. GTP + Pyruvate <=> GDP + Phosphoenolpyruvate (R00430, EC 2.7.1.40). Catalysed by pyruvate kinase: 655824, 656993, 659361.
  GTP <=> 3',5'-Cyclic GMP. GTP <=> 3',5'-Cyclic GMP + Diphosphate (R00434, EC 4.6.1.1, 4.6.1.2). Catalysed by adenylate cyclase: 100141933; guanylate cyclase, other: Gyc32E (657050), 658966, 660007, Gyc88E (660039), 663008, 663033; adenylate cyclase 1: rut (661438); adenylate cyclase 2: Adcy2 (660403); adenylate cyclase 3: Ac3 (657568); adenylate cyclase 5: 659486; adenylate cyclase 8: 107397949, 655273; adenylate cyclase 9: Ac13E (663450); adenylate cyclase 10: 654929, 655059; guanylate cyclase soluble subunit alpha: Gycalpha99B (659086); guanylate cyclase soluble subunit beta: Gycbeta100B (659006); guanylate cyclase 2F: 661745; atrial natriuretic peptide receptor 1: GLEAN_04747 (100141543), 664507.
  3',5'-Cyclic GMP <=> GMP. 3',5'-Cyclic GMP + H2O <=> GMP (R01234, EC 3.1.4.17, 3.1.4.35). Catalysed by dual 3',5'-cyclic-AMP and -GMP phosphodiesterase 11: Pde11 (662654); retinal rod rhodopsin-sensitive cGMP 3',5'-cyclic phosphodiesterase subunit delta: PrBP (657343); high affinity cGMP-specific 3',5'-cyclic phosphodiesterase 9: Pde9 (658906); cGMP-specific 3',5'-cyclic phosphodiesterase, invertebrate: Pde6 (656211); cGMP-dependent 3',5'-cyclic phosphodiesterase: 659390; cAMP and cAMP-inhibited cGMP 3',5'-cyclic phosphodiesterase 10: 659510, 662695, 662723, 663086, 663112.
  Xanthosine 5'-phosphate <=> Xanthosine. Xanthosine 5'-phosphate + H2O <=> Xanthosine + Orthophosphate (R02719, EC 3.1.3.5). Catalysed by 5'-nucleotidase: Nt5b, 662853; 5'-nucleotidase: 663694.
  Xanthosine <=> Xanthine. Xanthosine + Orthophosphate <=> Xanthine + alpha-D-Ribose 1-phosphate (R02297, EC 2.4.2.1). Catalysed by purine-nucleoside phosphorylase: 655432, 659463.
  1,7-Dimethylxanthine <=> 1,7-Dimethyluric acid. 1,7-Dimethylxanthine + Oxygen + H2O <=> 1,7-Dimethyluric acid + Hydrogen peroxide (R07977, EC 1.17.3.2). Catalysed by xanthine dehydrogenase/oxidase: 655982, 656059, ry, 656938.
  dGTP <=> dGMP. dGTP + H2O <=> dGMP + Diphosphate (R01855, EC 3.6.1.-). Catalysed by XTP/dITP diphosphohydrolase: 663041.
  Deoxyguanosine <=> dGMP. ATP + Deoxyguanosine <=> ADP + dGMP (R01967, EC 2.7.1.145). Catalysed by deoxynucleoside kinase: 659303, 659935, 660567.
  Deoxyguanosine <=> dGMP. dGMP + H2O <=> Deoxyguanosine + Orthophosphate (R01968, EC 3.1.3.5, 3.1.3.89). Catalysed by 5'-nucleotidase: Nt5b, 662853; 5'-deoxynucleotidase: 100141815; 5'-nucleotidase: 663694.
  Deoxyguanosine <=> Guanine. Deoxyguanosine + Orthophosphate <=> Guanine + 2-Deoxy-D-ribose 1-phosphate (R01969, EC 2.4.2.1). Catalysed by purine-nucleoside phosphorylase: 655432, 659463.
  Dihydrofolate <=> Folate. Dihydrofolate + NAD+ <=> Folate + NADH + H+ (R02235, EC 1.5.1.3). Catalysed by dihydrofolate reductase: Dhfr.
  Folate <=> Tetrahydrofolate. Tetrahydrofolate + 2 NAD+ <=> Folate + 2 NADH + 2 H+ (R00937, EC 1.5.1.3). Catalysed by dihydrofolate reductase: Dhfr.
  Tetrahydrofolate <=> 10-Formyltetrahydrofolate. 10-Formyltetrahydrofolate + NADP+ + H2O <=> Tetrahydrofolate + CO2 + NADPH + H+ (R00941, EC 1.5.1.6). Catalysed by formyltetrahydrofolate dehydrogenase: 658435.
  Folinic acid <=> 5,10-Methenyltetrahydrofolate. ATP + Folinic acid + H+ <=> ADP + Orthophosphate + 5,10-Methenyltetrahydrofolate (R02301, EC 6.3.3.2). Catalysed by 5-formyltetrahydrofolate cyclo-ligase: Mthfs (663703).
  Tetrahydrofolate <=> 10-Formyltetrahydrofolate. L-Methionyl-tRNA + 10-Formyltetrahydrofolate <=> Tetrahydrofolate + N-Formylmethionyl-tRNA (R03940, EC 2.1.2.9). Catalysed by methionyl-tRNA formyltransferase: 663872.
  Tetrahydrofolate <=> 5,10-Methenyltetrahydrofolate. 5'-Phosphoribosylglycinamide + 5,10-Methenyltetrahydrofolate + H2O <=> 5'-Phosphoribosyl-N-formylglycinamide + Tetrahydrofolate (R04326, EC 2.1.2.2). Catalysed by phosphoribosylamine--glycine ligase / phosphoribosylglycinamide formyltransferase / phosphoribosylformylglycinamidine cyclo-ligase: Gart.
  Folate <=> Tetrahydrofolate. Tetrahydrofolate + 2 NADP+ <=> Folate + 2 NADPH + 2 H+ (R00940, EC 1.5.1.3). Catalysed by dihydrofolate reductase: Dhfr.
  Dihydrofolate <=> Folate. Dihydrofolate + NADP+ <=> Folate + NADPH + H+ (R02236, EC 1.5.1.3). Catalysed by dihydrofolate reductase: Dhfr.
  Methanethiol <=> Hydrogen sulfide. Methanethiol + Oxygen + H2O <=> Hydrogen sulfide + Formaldehyde + Hydrogen peroxide (R01851, EC 1.8.3.4). Catalysed by methanethiol oxidase: 659271.
  AMP <=> Adenosine. ATP + Adenosine <=> ADP + AMP (R00185, EC 2.7.1.20). Catalysed by adenosine kinase: 100141640, 657611, Adk2 (659475).
  Adenosine <=> Adenine. Adenosine + Orthophosphate <=> Adenine + alpha-D-Ribose 1-phosphate (R01561, EC 2.4.2.1). Catalysed by purine-nucleoside phosphorylase: 655432, 659463.
  AMP <=> Adenine. AMP + Diphosphate <=> Adenine + 5-Phospho-alpha-D-ribose 1-diphosphate (R00190, EC 2.4.2.7). Catalysed by adenine phosphoribosyltransferase: Aprt (656695).
  P1,P4-Bis(5'-adenosyl)tetraphosphate <=> ATP. P1,P4-Bis(5'-adenosyl)tetraphosphate + H2O <=> ATP + AMP (R00184, EC 3.6.1.17). Catalysed by bis(5'-nucleosidyl)-tetraphosphatase: Apf (658593).
  ATP <=> 3',5'-Cyclic AMP. ATP <=> 3',5'-Cyclic AMP + Diphosphate (R00089, EC 4.6.1.1). Catalysed by adenylate cyclase: 100141933; adenylate cyclase 1: rut; adenylate cyclase 2: Adcy2; adenylate cyclase 3: Ac3; adenylate cyclase 5: 659486; adenylate cyclase 8: 107397949, 655273; adenylate cyclase 9: Ac13E; adenylate cyclase 10: 654929, 655059.
  3',5'-Cyclic AMP <=> AMP. 3',5'-Cyclic AMP + H2O <=> AMP (R00191, EC 3.1.4.17, 3.1.4.53). Catalysed by cAMP-specific phosphodiesterase 4: 100141919, dnc (662977); dual 3',5'-cyclic-AMP and -GMP phosphodiesterase 11: Pde11; cGMP-dependent 3',5'-cyclic phosphodiesterase: 659390; high affinity cAMP-specific and IBMX-insensitive 3',5'-cyclic phosphodiesterase 8: Pde8 (657274); cAMP and cAMP-inhibited cGMP 3',5'-cyclic phosphodiesterase 10: 659510, 662695, 662723, 663086, 663112.
  dATP <=> dADP. dATP + Pyruvate <=> dADP + Phosphoenolpyruvate (R01138, EC 2.7.1.40). Catalysed by pyruvate kinase: 655824, 656993, 659361.
  dADP <=> dAMP. ATP + dAMP <=> ADP + dADP (R01547, EC 2.7.4.3). Catalysed by adenylate kinase: Ak2, 662933, 663032, 663604; adenylate kinase: Ak6; adenylate/nucleoside-diphosphate kinase: 103314351.
  dAMP <=> Deoxyadenosine. dAMP + H2O <=> Deoxyadenosine + Orthophosphate (R02088, EC 3.1.3.5, 3.1.3.89). Catalysed by 5'-nucleotidase: Nt5b, 662853; 5'-deoxynucleotidase: 100141815; 5'-nucleotidase: 663694.
  Deoxyadenosine <=> Deoxyinosine. Deoxyadenosine + H2O <=> Deoxyinosine + Ammonia (R02556, EC 3.5.4.4). Catalysed by adenosine deaminase CECR1: 103312225, 662761.
  Deoxyadenosine <=> Adenine. Deoxyadenosine + Orthophosphate <=> Adenine + 2-Deoxy-D-ribose 1-phosphate (R02557, EC 2.4.2.1). Catalysed by purine-nucleoside phosphorylase: 655432, 659463.
  dAMP <=> Deoxyadenosine. ATP + Deoxyadenosine <=> ADP + dAMP (R02089, EC 2.7.1.145). Catalysed by deoxynucleoside kinase: 659303, 659935, 660567.
  Sulfite <=> Sulfate. Sulfite + Oxygen + H2O <=> Sulfate + Hydrogen peroxide (R00533, EC 1.8.3.1). Catalysed by sulfite oxidase: shop (660284).
  Hydrogen sulfide <=> S-Sulfanylglutathione. Hydrogen sulfide + Glutathione + Quinone <=> S-Sulfanylglutathione + Hydroquinone (R11929, EC 1.8.5.8). Catalysed by eukaryotic sulfide quinone oxidoreductase: Sqor (659301).
  S-Sulfanylglutathione <=> Sulfite. S-Sulfanylglutathione + Oxygen + H2O <=> Glutathione + Sulfite (R08678, EC 1.13.11.18). Catalysed by sulfur dioxygenase: 662252, sprt (662355).
  Cob(I)yrinate a,c diamide <=> Adenosyl cobyrinate a,c diamide. Cob(I)yrinate a,c diamide + ATP <=> Adenosyl cobyrinate a,c diamide + Triphosphate (R05220, EC 2.5.1.17). Catalysed by cob(I)alamin adenosyltransferase: 663166.
  1-(5'-Phosphoribosyl)-5-amino-4-imidazolecarboxamide <=> 5-Amino-4-imidazolecarboxyamide. 1-(5'-Phosphoribosyl)-5-amino-4-imidazolecarboxamide + Diphosphate <=> 5-Amino-4-imidazolecarboxyamide + 5-Phospho-alpha-D-ribose 1-diphosphate (R04378, EC 2.4.2.7). Catalysed by adenine phosphoribosyltransferase: Aprt.
  Hypoxanthine <=> Deoxyinosine. Deoxyinosine + Orthophosphate <=> Hypoxanthine + 2-Deoxy-D-ribose 1-phosphate (R02748, EC 2.4.2.1). Catalysed by purine-nucleoside phosphorylase: 655432, 659463.
  IMP <=> GMP. IMP + Ammonia + NADP+ <=> GMP + NADPH + H+ (R01134, EC 1.7.1.7). Catalysed by GMP reductase: 103313490.
  Dimethylallyl diphosphate <=> tRNA containing 6-isopentenyladenosine. Dimethylallyl diphosphate + tRNA adenine <=> Diphosphate + tRNA containing 6-isopentenyladenosine (R01122, EC 2.5.1.75). Catalysed by tRNA dimethylallyltransferase: 659205.
  3-Methyl-2-oxobutanoic acid <=> [Dihydrolipoyllysine-residue (2-methylpropanoyl)transferase] S-(2-methylpropanoyl)dihydrolipoyllysine. 3-Methyl-2-oxobutanoic acid + Enzyme N6-(lipoyl)lysine <=> [Dihydrolipoyllysine-residue (2-methylpropanoyl)transferase] S-(2-methylpropanoyl)dihydrolipoyllysine + CO2 (R01701, EC 1.2.4.4). Catalysed by 2-oxoisovalerate dehydrogenase E1 component subunit alpha: BckdhA; 2-oxoisovalerate dehydrogenase E1 component subunit beta: BckdhB.
  2-Oxobutanoate <=> 2-(alpha-Hydroxypropyl)thiamine diphosphate. 2-Oxobutanoate + Thiamin diphosphate <=> 2-(alpha-Hydroxypropyl)thiamine diphosphate + CO2 (R10996, EC 1.2.4.4). Catalysed by 2-oxoisovalerate dehydrogenase E1 component subunit alpha: BckdhA; 2-oxoisovalerate dehydrogenase E1 component subunit beta: BckdhB.
  2-(alpha-Hydroxypropyl)thiamine diphosphate <=> Enzyme N6-(S-propyldihydrolipoyl)lysine. 2-(alpha-Hydroxypropyl)thiamine diphosphate + Enzyme N6-(lipoyl)lysine <=> Enzyme N6-(S-propyldihydrolipoyl)lysine + Thiamin diphosphate (R10997, EC 1.2.4.4). Catalysed by 2-oxoisovalerate dehydrogenase E1 component subunit alpha: BckdhA; 2-oxoisovalerate dehydrogenase E1 component subunit beta: BckdhB.
  (S)-3-Methyl-2-oxopentanoic acid <=> [Dihydrolipoyllysine-residue (2-methylpropanoyl)transferase] S-(2-methylbutanoyl)dihydrolipoyllysine. (S)-3-Methyl-2-oxopentanoic acid + Enzyme N6-(lipoyl)lysine <=> [Dihydrolipoyllysine-residue (2-methylpropanoyl)transferase] S-(2-methylbutanoyl)dihydrolipoyllysine + CO2 (R04225, EC 1.2.4.4). Catalysed by 2-oxoisovalerate dehydrogenase E1 component subunit alpha: BckdhA; 2-oxoisovalerate dehydrogenase E1 component subunit beta: BckdhB.
  (S)-2-Methylbutanoyl-CoA <=> [Dihydrolipoyllysine-residue (2-methylpropanoyl)transferase] S-(2-methylbutanoyl)dihydrolipoyllysine. (S)-2-Methylbutanoyl-CoA + Enzyme N6-(dihydrolipoyl)lysine <=> CoA + [Dihydrolipoyllysine-residue (2-methylpropanoyl)transferase] S-(2-methylbutanoyl)dihydrolipoyllysine (R03174, EC 2.3.1.168). Catalysed by 2-oxoisovalerate dehydrogenase E2 component (dihydrolipoyl transacylase): Dbct.
  D-Fructose <=> D-Fructose 6-phosphate. ATP + D-Fructose <=> ADP + D-Fructose 6-phosphate (R00760, EC 2.7.1.1). Catalysed by hexokinase: 657694, 659227.
  D-Fructose 1-phosphate <=> Glycerone phosphate. D-Fructose 1-phosphate <=> Glycerone phosphate + D-Glyceraldehyde (R02568, EC 4.1.2.13). Catalysed by fructose-bisphosphate aldolase, class I: Ald1.
  alpha-D-Glucose <=> beta-D-Glucose (R01602, EC 5.1.3.3). Catalysed by aldose 1-epimerase: 659272, 660201.
  beta-D-Glucose <=> beta-D-Glucose 6-phosphate. ATP + beta-D-Glucose <=> ADP + beta-D-Glucose 6-phosphate (R01600, EC 2.7.1.1). Catalysed by hexokinase: 657694, 659227.
  CMP <=> Cytidine. CMP + H2O <=> Cytidine + Orthophosphate (R00511, EC 3.1.3.5, 3.1.3.91). Catalysed by 5'-nucleotidase: Nt5b, 662853; 5'-nucleotidase: 663694; 7-methylguanosine nucleotidase: cN-IIIB (663994).
  Cytidine <=> Uridine. Cytidine + H2O <=> Uridine + Ammonia (R01878, EC 3.5.4.5). Catalysed by cytidine deaminase: 660436.
  Malonate <=> Malonyl-CoA. ATP + Malonate + CoA <=> AMP + Diphosphate + Malonyl-CoA (R12300, EC 6.2.1.76, 6.2.1.-). Catalysed by malonyl-CoA/methylmalonyl-CoA synthetase: Acsf3.
  Uracil <=> Pseudouridine 5'-phosphate. Uracil + D-Ribose 5-phosphate <=> Pseudouridine 5'-phosphate + H2O (R01055, EC 4.2.1.70). Catalysed by pseudouridylate synthase / pseudouridine kinase: 663878.
  CMP <=> Cytidine. ATP + Cytidine <=> ADP + CMP (R00513, EC 2.7.1.48). Catalysed by uridine kinase: Uck (657786), l(2)k01209 (658390).
  CMP <=> Cytidine. UTP + Cytidine <=> UDP + CMP (R00516). Catalysed by uridine kinase: Uck, l(2)k01209.
  CMP <=> Cytidine. GTP + Cytidine <=> GDP + CMP (R00517, EC 2.7.1.48). Catalysed by uridine kinase: Uck, l(2)k01209.
  CMP <=> Cytidine. dATP + Cytidine <=> dADP + CMP (R01548). Catalysed by uridine kinase: Uck, l(2)k01209.
  CMP <=> Cytidine. dGTP + Cytidine <=> dGDP + CMP (R02091). Catalysed by uridine kinase: Uck, l(2)k01209.
  CMP <=> Cytidine. dCTP + Cytidine <=> dCDP + CMP (R02371). Catalysed by uridine kinase: Uck, l(2)k01209.
  CMP <=> Cytidine. dUTP + Cytidine <=> dUDP + CMP (R02372). Catalysed by uridine kinase: Uck, l(2)k01209.
  CDP <=> CMP. ATP + CMP <=> ADP + CDP (R00512, EC 2.7.4.14). Catalysed by UMP-CMP kinase: Dak1, 662451; UMP-CMP kinase 2, mitochondrial: 103312415.
  dUDP <=> dUMP. ATP + dUMP <=> ADP + dUDP (R02098, EC 2.7.4.9). Catalysed by dTMP kinase: 103313932.
  dUMP <=> dCMP. dCMP + H2O <=> dUMP + Ammonia (R01663, EC 3.5.4.12). Catalysed by dCMP deaminase: 103312858, 662313.
  D-Proline <=> 1-Pyrroline-2-carboxylate. D-Proline + Oxygen <=> 1-Pyrroline-2-carboxylate + Hydrogen peroxide (R02894, EC 1.4.3.3). Catalysed by D-amino-acid oxidase: Daao2.
  L-Serine <=> L-Cysteine. L-Serine + Hydrogen sulfide <=> L-Cysteine + H2O (R00891, EC 4.2.1.22). Catalysed by cystathionine beta-synthase: Cbs.
  L-Serine <=> 5,10-Methylenetetrahydromethanopterin. L-Serine + 5,6,7,8-Tetrahydromethanopterin <=> 5,10-Methylenetetrahydromethanopterin + Glycine + H2O (R09099, EC 2.1.2.1). Catalysed by glycine hydroxymethyltransferase: Shmt.
  UDP-N-acetyl-alpha-D-glucosamine <=> Chitin. UDP-N-acetyl-alpha-D-glucosamine + Chitin <=> UDP + Chitin (R02335, EC 2.4.1.16). Catalysed by chitin synthase: kkv (641504), Chs2 (641505).
  Chitin <=> N-Acetyl-D-glucosamine. Chitin + H2O <=> N-Acetyl-D-glucosamine + Chitin (R01206, EC 3.2.1.14). Catalysed by chitinase: 107398196, Chi-3 (641592), Chi-2 (641593), Chi-5 (641594), Cht5 (641601), Cht10 (652967), Cht6 (656175), 658736, Cht7 (660881), Cht4 (661383), Cht8 (661428), Cht11 (661649), Cht9 (661689), 661771, Cht13 (661806), 661895, 661938, 663313.
  Chitin <=> Chitobiose. Chitin + H2O <=> Chitobiose + Chitin (R02334, EC 3.2.1.14). Catalysed by chitinase: 107398196, Chi-3, Chi-2, Chi-5, Cht5, Cht10, Cht6, 658736, Cht7, Cht4, Cht8, Cht11, Cht9, 661771, Cht13, 661895, 661938, 663313.
  Chitobiose <=> N-Acetyl-D-glucosamine. Chitobiose + H2O <=> 2 N-Acetyl-D-glucosamine (R00022, EC 3.2.1.52). Catalysed by hexosaminidase: Hexo2, Hexo1, 664567, 664569, 664571.
  Uroporphyrinogen I <=> Coproporphyrinogen I. Uroporphyrinogen I <=> Coproporphyrinogen I + 4 CO2 (R04972, EC 4.1.1.37). Catalysed by uroporphyrinogen decarboxylase: Urod.
  Heme <=> Cytochrome c. Cytochrome c <=> Apocytochrome c + Heme (R02480, EC 4.4.1.17). Catalysed by cytochrome c heme-lyase: Cchl (655015).
  Heme <=> Heme O. Heme + H2O + trans,trans-Farnesyl diphosphate <=> Heme O + Diphosphate (R07411, EC 2.5.1.141). Catalysed by heme o synthase: Cox10 (107398701).
  Heme O <=> Heme A. Heme O + H2O + 2 Acceptor <=> Heme A + 2 Reduced acceptor (R07412, EC 1.17.99.9). Catalysed by heme a synthase: 660402.
  L-Proline <=> Hydroxyproline. L-Proline + 2-Oxoglutarate + Oxygen <=> Hydroxyproline + Succinate + CO2 (R01252, EC 1.14.11.2). Catalysed by prolyl 4-hydroxylase: 107398760, 657862.
  Hydroxyproline <=> L-1-Pyrroline-3-hydroxy-5-carboxylate. Hydroxyproline + NAD+ <=> L-1-Pyrroline-3-hydroxy-5-carboxylate + NADH + H+ (R03291, EC 1.5.1.2). Catalysed by pyrroline-5-carboxylate reductase: 663628, P5cr, P5cr-2.
  Hydroxyproline <=> L-1-Pyrroline-3-hydroxy-5-carboxylate. Hydroxyproline + NADP+ <=> L-1-Pyrroline-3-hydroxy-5-carboxylate + NADPH + H+ (R03293, EC 1.5.1.2). Catalysed by pyrroline-5-carboxylate reductase: 663628, P5cr, P5cr-2.
  alpha-D-Ribose 1-phosphate <=> D-Ribose 5-phosphate (R01057, EC 5.4.2.2, 5.4.2.7). Catalysed by phosphoglucomutase: Pgm1; phosphoglucomutase / phosphopentomutase: Pgm2a.
  UMP <=> Uridine. UMP + H2O <=> Uridine + Orthophosphate (R00963, EC 3.1.3.5). Catalysed by 5'-nucleotidase: Nt5b, 662853; 5'-nucleotidase: 663694.
  UMP <=> Uridine. UTP + Uridine <=> UDP + UMP (R00967). Catalysed by uridine kinase: Uck, l(2)k01209.
  UMP <=> Uridine. GTP + Uridine <=> GDP + UMP (R00968, EC 2.7.1.48). Catalysed by uridine kinase: Uck, l(2)k01209.
  UMP <=> Uridine. ITP + Uridine <=> IDP + UMP (R00970). Catalysed by uridine kinase: Uck, l(2)k01209.
  UMP <=> Uridine. dGTP + Uridine <=> dGDP + UMP (R01880). Catalysed by uridine kinase: Uck, l(2)k01209.

Name of this pathway: Metabolic pathways - Tribolium castaneum (red flour beetle)
KEGG pathway tca01100
